Fatty acid oxidation in Homo sapiens (part 2 of 3)
Subsystem of Generic genome-scale metabolic model of Homo sapiens (QuantitativeBiology/ai-hackathon-humangem), a genome-scale metabolic model of Homo sapiens. It holds 437 reactions and 70 genes.

- arachidonoyl-CoA + 9 CoA + 5 FAD + 9 H2O + 9 NAD+ => 10 acetyl-CoA + 5 FADH2 + 9 H+ + 9 NADH in the mitochondria. Beta Oxidation of Long Chain Fatty Acid (EC 1.3.8.7), encoded by ACADM or ACADS. PMID 2565344, 3035565. MetaNetX MNXR99340.
- arachidonoyl-CoA + O2 => 2-trans-cis,cis,cis,cis-4,8,11,14-eicosapentaenoyl-CoA + H2O2 in the mitochondria. acyl-CoA oxidase (EC 1.3.3.6), encoded by ACOX1. PMID 10407780, 7775433. MetaNetX MNXR162476.
- arachidonoyl-CoA + CoA + FAD + H2O + NAD+ => acetyl-CoA + FADH2 + H+ + NADH + 3,6,9,12-octadecatetraenoyl-CoA in the mitochondria. Fatty Acid Beta Oxidation (C20:4->C18:4), Mitochondrial, encoded by ACADVL and HADHA and HADHB. PMID 20195903, 20490924, 17143551. MetaNetX MNXR157382.
- 3,6,9,12-octadecatetraenoyl-CoA => 2,6,9,12-octadecatetraenoyl-CoA in the mitochondria. Isomerization of (C18:4), Mitochondrial (EC 5.3.3.8), encoded by ECI1. PMID 15351645. MetaNetX MNXR157377.
- CoA + H2O + NAD+ + 2,6,9,12-octadecatetraenoyl-CoA => (4Z,7Z,10Z)-hexadecatrienoyl-CoA + acetyl-CoA + H+ + NADH in the mitochondria. Fatty Acid Beta Oxidation (C18:4->C16:3), Mitochondrial, encoded by HADHA and HADHB. PMID 20195903, 20490924, 17143551.
- (4Z,7Z,10Z,13Z,16Z,19Z)-docosahexaenoyl-CoA + CoA + H2O + NAD+ => (5Z,8Z,11Z,14Z,17Z)-eicosapentaenoyl-CoA + acetyl-CoA + H+ + NADH in the mitochondria. Beta Oxidation of Long Chain Fatty Acid (EC 4.2.1.74), encoded by (ACADL and ECI1 and ECH1 and DECR1 and HADHA and HADHB) or (ACADL and ECI2 and ECH1 and DECR1 and HADHA and HADHB) or (ACAD9 and ECI1 and ECH1 and DECR1 and HADHA and HADHB) or (ACAD9 and ECI2 and ECH1 and DECR1 and HADHA and HADHB). PMID 2565344, 3035565. MetaNetX MNXR99356.
- (5Z,8Z,11Z,14Z,17Z)-eicosapentaenoyl-CoA + CoA + H2O + NAD+ => (6Z,9Z,12Z,15Z)-octadecatetraenoyl-CoA + acetyl-CoA + H+ + NADH in the mitochondria. Beta Oxidation of Fatty Acid (EC 4.2.1.74), encoded by ACADM or ACADS. MetaNetX MNXR99344.
- (5Z,8Z,11Z,14Z,17Z)-eicosapentaenoyl-CoA + CoA + FAD + H2O + NAD+ => acetyl-CoA + FADH2 + H+ + NADH + 3,6,9,12,15-octadecapentenoyl-CoA in the mitochondria. Fatty Acid Beta Oxidation (C20:5->C18:5), Mitochondrial, encoded by ACADVL and HADHA and HADHB. PMID 20195903, 20490924, 17143551. MetaNetX MNXR157385.
- 3,6,9,12,15-octadecapentenoyl-CoA => 2,6,9,12,15-octadecapentenoyl-CoA in the mitochondria. Isomerization (C18:5), Mitochondrial (EC 5.3.3.8), encoded by ECI1. PMID 15351645. MetaNetX MNXR157379.
- CoA + H2O + NAD+ + 2,6,9,12,15-octadecapentenoyl-CoA => acetyl-CoA + H+ + NADH + 4,7,10,13-hexadecatetraenoyl-CoA in the mitochondria. Fatty Acid Beta Oxidation (C18:5->C16:4), Mitochondrial, encoded by ACADVL and HADHA and HADHB. PMID 20195903, 20490924, 17143551. MetaNetX MNXR157378.
- (5Z,8Z,11Z,14Z,17Z)-eicosapentaenoyl-CoA + H2O => CoA + H+ + 5,8,11,14,17-eicosapentenoic acid in the mitochondria. acyl-CoA thioesterase (EC 3.1.2.2), encoded by ACOT7 or ACOT8 or ACOT13 or ACOT2. PMID 11755680. MetaNetX MNXR154055.
- (15Z)-tetracosenoyl-CoA + 3 CoA + 3 FAD + 3 H2O + 3 NAD+ => 3 acetyl-CoA + 3 FADH2 + 3 H+ + 3 NADH + oleoyl-CoA in the peroxisome. Beta Oxidation of Long Chain Fatty Acid (EC 4.2.1.74), encoded by (ACAA1 and HSD17B4 and ACOX1) or (ACAA1 and EHHADH and ACOX1). MetaNetX MNXR99361.
- (9Z,12Z,15Z,18Z)-tetracosatetraenoyl-CoA + CoA + FAD + H2O + NAD+ => (7Z,10Z,13Z,16Z)-docosatetraenoyl-CoA + acetyl-CoA + FADH2 + H+ + NADH in the peroxisome. Beta Oxidation of Long Chain Fatty Acid (EC 4.2.1.74), encoded by (ACAA1 and HSD17B4 and ACOX1) or (ACAA1 and EHHADH and ACOX1). MetaNetX MNXR99363.
- (9Z,12Z,15Z,18Z,21Z)-tetracosapentaenoyl-CoA + CoA + FAD + H2O + NAD+ => (7Z,10Z,13Z,16Z,19Z)-docosapentaenoyl-CoA + acetyl-CoA + FADH2 + H+ + NADH in the peroxisome. Beta Oxidation of Long Chain Fatty Acid (EC 4.2.1.74), encoded by (ACAA1 and HSD17B4 and ACOX1) or (ACAA1 and EHHADH and ACOX1). MetaNetX MNXR99364.
- (6Z,9Z,12Z,15Z,18Z)-tetracosapentaenoyl-CoA + CoA + FAD + H2O + NAD+ => (4Z,7Z,10Z,13Z,16Z)-docosapentaenoyl-CoA + acetyl-CoA + FADH2 + H+ + NADH in the peroxisome. Beta Oxidation of Long Chain Fatty Acid (EC 4.2.1.74), encoded by (ACAA1 and HSD17B4 and ACOX1) or (ACAA1 and EHHADH and ACOX1). MetaNetX MNXR99365.
- (4Z,7Z,10Z,13Z,16Z)-docosapentaenoyl-CoA + CoA + FAD + H2O + NAD+ => (5Z,8Z,11Z,14Z,17Z)-eicosapentaenoyl-CoA + acetyl-CoA + FADH2 + H+ + NADH in the peroxisome. Beta Oxidation of Long Chain Fatty Acid (EC 4.2.1.74), encoded by (ACAA1 and HSD17B4 and ACOX1) or (ACAA1 and EHHADH and ACOX1). MetaNetX MNXR99352.
- (5Z,8Z,11Z,14Z,17Z)-eicosapentaenoyl-CoA + CoA + H2O + NAD+ => (6Z,9Z,12Z,15Z)-octadecatetraenoyl-CoA + acetyl-CoA + H+ + NADH in the peroxisome. Beta Oxidation of Long Chain Fatty Acid (EC 4.2.1.74), encoded by (ACAA1 and EHHADH and ACOX1) or (ACAA1 and HSD17B4 and ACOX1). MetaNetX MNXR99344.
- (6Z,9Z,12Z,15Z)-octadecatetraenoyl-CoA + 5 CoA + FAD + 5 H2O + 5 NAD+ => 5 acetyl-CoA + FADH2 + 5 H+ + 5 NADH + octanoyl-CoA in the peroxisome. Beta Oxidation of Long Chain Fatty Acid (EC 4.2.1.74), encoded by (ACAA1 and HSD17B4 and ACOX1) or (ACAA1 and EHHADH and ACOX1). MetaNetX MNXR99330.
- (6Z,9Z,12Z,15Z)-octadecatetraenoyl-CoA + CoA + FAD + H2O + NAD+ => acetyl-CoA + FADH2 + H+ + NADH + 4,7,10,13-hexadecatetraenoyl-CoA in the peroxisome. Fatty Acid Beta Oxidation (C18:4->C16:4), Peroxisomal, encoded by ACAA1 and EHHADH and HSD17B4 and ACOX1. PMID 20558530. MetaNetX MNXR157375.
- FAD + 4,7,10,13-hexadecatetraenoyl-CoA => FADH2 + 2,4,7,10,13-hexadecapentaenoyl-CoA in the peroxisome. Fatty Acid Beta Oxidation (C16:4->C16:5), Peroxisomal (EC 1.3.3.6), encoded by ACOX1. PMID 18536048, 17458872. MetaNetX MNXR157360.
- H+ + NADPH + 2,4,7,10,13-hexadecapentaenoyl-CoA => NADP+ + 3,7,10,13-hexadecatetraenoyl-CoA in the peroxisome. Fatty Acid Beta Oxidation (C16:5->C16:4), Peroxisomal (EC 1.3.1.124), encoded by DECR2. PMID 11514237. MetaNetX MNXR157363.
- 3,7,10,13-hexadecatetraenoyl-CoA => 2,7,10,13-hexadecatetraenoyl-CoA in the peroxisome. Isomerization (C16:4), Peroxisomal, encoded by EHHADH or ECI2. PMID 1495956, 2303409, 10419495, 3582650. MetaNetX MNXR157362.
- CoA + H2O + NAD+ + 2,7,10,13-hexadecatetraenoyl-CoA => acetyl-CoA + H+ + NADH + 5,8,11-tetradecatrienoyl-CoA in the peroxisome. Fatty Acid Beta Oxidation (C16:4->C14:3), Peroxisomal, encoded by ACAA1 and EHHADH and HSD17B4. PMID 7876265, 20558530. MetaNetX MNXR157358.
- CoA + FAD + H2O + NAD+ + 5,8,11-tetradecatrienoyl-CoA => acetyl-CoA + FADH2 + H+ + NADH + 3,6,9-dodecatrienoyl-CoA in the peroxisome. Fatty Acid Beta Oxidation (C14:3->C12:3), Peroxisomal, encoded by ACAA1 and EHHADH and HSD17B4 and ACOX1. PMID 20558530. MetaNetX MNXR157342.
- 3,6,9-dodecatrienoyl-CoA => 2,6,9-dodecatrienoyl-CoA in the peroxisome. Isomerization (C12:3), Peroxisomal, encoded by EHHADH or ECI2. PMID 1495956, 2303409, 10419495, 3582650. MetaNetX MNXR157330.
- CoA + H2O + NAD+ + 2,6,9-dodecatrienoyl-CoA => acetyl-CoA + H+ + NADH + 4,7-decadienoyl-CoA in the peroxisome. Fatty Acid Beta Oxidation (C12:3->C10:2), Peroxisomal, encoded by ACAA1 and EHHADH and HSD17B4. PMID 20558530, 20064629. MetaNetX MNXR157329.
- FAD + 4,7-decadienoyl-CoA => FADH2 + 2,4,7-decatrienoyl-CoA in the peroxisome. Fatty Acid Beta Oxidation (C10:2->C10:3), Peroxisomal (EC 1.3.3.6), encoded by ACOX1. PMID 18536048, 17458872. MetaNetX MNXR157317.
- H+ + NADPH + 2,4,7-decatrienoyl-CoA => NADP+ + 3,7-decadienoyl-CoA in the peroxisome. Fatty Acid Beta Oxidation (C10:3->C10:2), Peroxisomal (EC 1.3.1.124), encoded by DECR2. PMID 11514237. MetaNetX MNXR157321.
- 3,7-decadienoyl-CoA => 2,7-decadienoyl-CoA in the peroxisome. Isomerization (C10:2), Peroxisomal, encoded by EHHADH or ECI2. PMID 1495956, 2303409, 10419495, 3582650. MetaNetX MNXR157320.
- CoA + H2O + NAD+ + 2,7-decadienoyl-CoA => acetyl-CoA + H+ + NADH + 5-octenoyl-CoA in the peroxisome. Fatty Acid Beta Oxidation (C10:2->C8:1), Peroxisomal, encoded by ACAA1 and EHHADH and HSD17B4. PMID 20558530. MetaNetX MNXR157319.
- CoA + FAD + H2O + NAD+ + 5-octenoyl-CoA => acetyl-CoA + FADH2 + H+ + NADH + 3-hexenoyl-CoA in the peroxisome. Fatty Acid Beta Oxidation (C8:1->C6:1), Peroxisomal, encoded by ACAA1 and EHHADH and HSD17B4 and ACOX1. PMID 20558530.
- 3-hexenoyl-CoA => (2E)-hexenoyl-CoA in the peroxisome. Isomerization (C6:1), Peroxisomal, encoded by EHHADH or ECI2. PMID 1495956, 2303409, 10419495, 3582650. MetaNetX MNXR128389.
- (2E)-hexenoyl-CoA + CoA + H2O + NAD+ => acetyl-CoA + butyryl-CoA + H+ + NADH in the peroxisome. Fatty Acid Beta Oxidation (C6:1->C4:0), Peroxisomal, encoded by ACAA1 and EHHADH and HSD17B4. PMID 20064629. MetaNetX MNXR157404.
- (4Z,7Z,10Z,13Z,16Z)-docosapentaenoyl-CoA + FAD => FADH2 + 2,4,7,10,13,16-docosahexenoyl-CoA in the peroxisome. Fatty Acid Beta Oxidation (C22:5->C22:6), Peroxisomal (EC 1.3.3.6), encoded by ACOX1. PMID 18536048, 17458872. MetaNetX MNXR157388.
- H+ + NADPH + 2,4,7,10,13,16-docosahexenoyl-CoA => NADP+ + 3,7,10,13,16-docosapentenoyl-CoA in the peroxisome. Fatty Acid Beta Oxidation (C22:6->C22:5), Peroxisomal (EC 1.3.1.124), encoded by DECR2. PMID 11514237. MetaNetX MNXR157392.
- 3,7,10,13,16-docosapentenoyl-CoA => (2E,7Z,10Z,13Z,16Z)-docosapentaenoyl-CoA in the peroxisome. Isomerization (C22:5), Peroxisomal, encoded by EHHADH or ECI2. PMID 1495956, 2303409, 10419495, 3582650. MetaNetX MNXR157390.
- (2E,7Z,10Z,13Z,16Z)-docosapentaenoyl-CoA + CoA + H2O + NAD+ => acetyl-CoA + arachidonoyl-CoA + H+ + NADH in the peroxisome. Fatty Acid Beta Oxidation (C22:5->C20:4), Peroxisomal, encoded by ACAA1 and EHHADH and HSD17B4. PMID 20064629. MetaNetX MNXR157387.
- (6Z,9Z,12Z,15Z,18Z,21Z)-tetracosahexaenoyl-CoA + CoA + FAD + H2O + NAD+ => (4Z,7Z,10Z,13Z,16Z,19Z)-docosahexaenoyl-CoA + acetyl-CoA + FADH2 + H+ + NADH in the peroxisome. Beta Oxidation of Long Chain Fatty Acid (EC 4.2.1.74), encoded by (ACAA1 and HSD17B4 and ACOX1) or (ACAA1 and EHHADH and ACOX1). MetaNetX MNXR99366.
- (4Z,7Z,10Z,13Z,16Z,19Z)-docosahexaenoyl-CoA + CoA + H2O + NAD+ => (5Z,8Z,11Z,14Z,17Z)-eicosapentaenoyl-CoA + acetyl-CoA + H+ + NADH in the peroxisome. Beta Oxidation of Long Chain Fatty Acid (EC 4.2.1.74), encoded by (ACAA1 and HSD17B4 and ACOX1) or (ACAA1 and EHHADH and ACOX1). MetaNetX MNXR99356.
- CoA + FAD + H2O + hexacosanoyl-CoA + NAD+ => acetyl-CoA + FADH2 + H+ + NADH + tetracosanoyl-CoA in the peroxisome. Beta Oxidation of Long Chain Fatty Acid (EC 4.2.1.74), encoded by (ACAA1 and HSD17B4 and ACOX1) or (ACAA1 and EHHADH and ACOX1). MetaNetX MNXR99367.
- 2 CoA + 2 FAD + 2 H2O + 2 NAD+ + tetracosanoyl-CoA => 2 acetyl-CoA + eicosanoyl-CoA + 2 FADH2 + 2 H+ + 2 NADH in the peroxisome. Beta Oxidation of Long Chain Fatty Acid (EC 4.2.1.74), encoded by (ACAA1 and HSD17B4 and ACOX1) or (ACAA1 and EHHADH and ACOX1). MetaNetX MNXR99359.
- CoA + eicosanoyl-CoA + FAD + H2O + NAD+ => acetyl-CoA + FADH2 + H+ + NADH + stearoyl-CoA in the peroxisome. Beta Oxidation of Long Chain Fatty Acid (EC 4.2.1.74), encoded by (ACAA1 and HSD17B4 and ACOX1) or (ACAA1 and EHHADH and ACOX1). MetaNetX MNXR99336.
- CoA + FAD + H2O + NAD+ + stearoyl-CoA => acetyl-CoA + FADH2 + H+ + NADH + palmitoyl-CoA in the peroxisome. Beta Oxidation of Long Chain Fatty Acid (EC 2.3.1.16), encoded by (ACAA1 and HSD17B4 and ACOX1) or (ACAA1 and EHHADH and ACOX1). MetaNetX MNXR99313.
- 4 CoA + 4 FAD + 4 H2O + 4 NAD+ + palmitoyl-CoA => 4 acetyl-CoA + 4 FADH2 + 4 H+ + 4 NADH + octanoyl-CoA in the peroxisome. Beta Oxidation of Long Chain Fatty Acid (EC 4.2.1.74), encoded by (ACAA1 and HSD17B4 and ACOX1) or (ACAA1 and EHHADH and ACOX1). MetaNetX MNXR99297.
- L-carnitine + palmitoyl-CoA <=> CoA + L-palmitoylcarnitine in the peroxisome. palmitoyl-CoA:L-carnitine O-palmitoyltransferase (EC 2.3.1.21), encoded by CPT1A and CPT2. PMID 1735445, 1988962, 2355017, 6361812, 7892212. MetaNetX MNXR190744.
- CoA + FAD + H2O + NAD+ + palmitoyl-CoA => acetyl-CoA + FADH2 + H+ + myristoyl-CoA + NADH in the peroxisome. Fatty Acid Beta Oxidation (C16->C14), Peroxisomal, encoded by ACAA1 and EHHADH and HSD17B4 and ACOX1. PMID 11411544, 7876265. MetaNetX MNXR99295.
- CoA + FAD + H2O + myristoyl-CoA + NAD+ => acetyl-CoA + FADH2 + H+ + lauroyl-CoA + NADH in the peroxisome. Fatty Acid Beta Oxidation (C14->C12), Peroxisomal, encoded by ACAA1 and EHHADH and HSD17B4 and ACOX1. PMID 11411544. MetaNetX MNXR99282.
- CoA + FAD + H2O + lauroyl-CoA + NAD+ => acetyl-CoA + decanoyl-CoA + FADH2 + H+ + NADH in the peroxisome. Fatty Acid Beta Oxidation (C12->C10), Peroxisomal, encoded by ACAA1 and EHHADH and HSD17B4 and ACOX1. PMID 11411544. MetaNetX MNXR99273.
- CoA + decanoyl-CoA + FAD + H2O + NAD+ => acetyl-CoA + FADH2 + H+ + NADH + octanoyl-CoA in the peroxisome. Fatty Acid Beta Oxidation (C10->C8), Peroxisomal, encoded by ACAA1 and EHHADH and HSD17B4 and ACOX1. PMID 11411544. MetaNetX MNXR99262.
- CoA + FAD + H2O + NAD+ + tetracosanoyl-CoA => acetyl-CoA + docosanoyl-CoA + FADH2 + H+ + NADH in the peroxisome. Fatty Acid Beta Oxidation (C24->C22), Peroxisomal, encoded by ACAA1 and EHHADH and HSD17B4 and ACOX1. PMID 2117919.
- CoA + docosanoyl-CoA + FAD + H2O + NAD+ => acetyl-CoA + eicosanoyl-CoA + FADH2 + H+ + NADH in the peroxisome. Fatty Acid Beta Oxidation (C22->C20), Peroxisomal, encoded by ACAA1 and EHHADH and HSD17B4 and ACOX1. PMID 11124748.
- hexacosanoylcarnitine [cytosol] <=> hexacosanoylcarnitine [mitochondria]. Transport into the Mitochondria (Carnitine), encoded by SLC25A20. MetaNetX MNXR100617.
- heptadecanoylcarnitine [cytosol] <=> heptadecanoylcarnitine [mitochondria]. Heptadecanoate Transport into the Mitochondria (EC 1.1.1.88), encoded by SLC25A20. PMID 14598172. MetaNetX MNXR100687.
- cholesterol + PC-LD pool => 2-lysolecithin pool + cholesterol-ester pool in the extracellular. Lecithin-Cholesterol Acyltransferase (EC 2.3.1.43), encoded by LCAT. PMID 11435418, 11966470. MetaNetX MNXR101020.
- tetracosanoylcarnitine [cytosol] <=> tetracosanoylcarnitine [mitochondria]. Transport into the Mitochondria (Carnitine), encoded by SLC25A20. MetaNetX MNXR101064.
- (6Z,9Z)-octadecadienoylcarnitine [cytosol] <=> (6Z,9Z)-octadecadienoylcarnitine [mitochondria]. Transport into the Mitochondria (Carnitine) (EC 4.4.1.5), encoded by SLC25A20. MetaNetX MNXR101102.
- linoleic-carnitine [cytosol] <=> linoleic-carnitine [mitochondria]. Transport into the Mitochondria (Carnitine), encoded by SLC25A20. MetaNetX MNXR101106.
- gamma-linolenoylcarnitine [cytosol] <=> gamma-linolenoylcarnitine [mitochondria]. Transport into the Mitochondria (Carnitine), encoded by SLC25A20. MetaNetX MNXR101113.
- [ACP] + malonyl-CoA <=> CoA + malonyl-[ACP] in the mitochondria. malonyl-CoA-acp transacylase, mitochondrial (EC 2.3.1.39), encoded by MCAT. PMID 12882974. MetaNetX MNXR145557.
- (15Z)-tetracosenoylcarnitine [cytosol] <=> (15Z)-tetracosenoylcarnitine [mitochondria]. Transport into the Mitochondria (Carnitine) (EC 1.14.13.39), encoded by SLC25A20. MetaNetX MNXR102023.
- O-propanoylcarnitine [peroxisome] => O-propanoylcarnitine [cytosol]. Transport into the Cytosol from Peroxisome (Carnitine), no gene assigned. PMID 7654220. MetaNetX MNXR102418.
- O-propanoylcarnitine [cytosol] <=> O-propanoylcarnitine [mitochondria]. Transport into the Mitochondria from Cytosol (Carnitine), encoded by SLC25A20. PMID 7654220. MetaNetX MNXR102418.
- pentadecanoylcarnitine [cytosol] <=> pentadecanoylcarnitine [mitochondria]. Pentadecanoate Transport into the Mitochondria (EC 4.2.1.17), encoded by SLC25A20. PMID 14598172. MetaNetX MNXR103324.
- H2O + (3R)-phytanoyl-CoA => CoA + H+ + (3R)-phytanic acid in the peroxisome. peroxisomal acyl-CoA thioesterase (EC 3.1.2.2), encoded by ACOT2. PMID 10944470. MetaNetX MNXR127571.
- (6Z,9Z,12Z,15Z)-octadecatetraenoylcarnitine [cytosol] <=> (6Z,9Z,12Z,15Z)-octadecatetraenoylcarnitine [mitochondria]. Transport into the Mitochondria (Carnitine) (EC 2.4.3.7), encoded by SLC25A20. MetaNetX MNXR104603.
- (9Z,12Z,15Z,18Z,21Z)-tetracosapentaenoylcarnitine [cytosol] <=> (9Z,12Z,15Z,18Z,21Z)-tetracosapentaenoylcarnitine [mitochondria]. Transport into the Mitochondria (Carnitine), encoded by SLC25A20. MetaNetX MNXR104786.
- (6Z,9Z,12Z,15Z,18Z)-tetracosapentaenoylcarnitine [cytosol] <=> (6Z,9Z,12Z,15Z,18Z)-tetracosapentaenoylcarnitine [mitochondria]. Transport into the Mitochondria (Carnitine) (EC 3.6.1.15), encoded by SLC25A20. MetaNetX MNXR104790.
- (9Z,12Z,15Z,18Z)-tetracosatetraenoylcarnitine [cytosol] <=> (9Z,12Z,15Z,18Z)-tetracosatetraenoylcarnitine [mitochondria]. Transport into the Mitochondria (Carnitine), encoded by SLC25A20. MetaNetX MNXR104794.
- (5Z,8Z,11Z,14Z,17Z)-eicosapentaenoylcarnitine [cytosol] <=> (5Z,8Z,11Z,14Z,17Z)-eicosapentaenoylcarnitine [mitochondria]. Transport into the Mitochondria (Carnitine) (EC 1.11.1.7), encoded by SLC25A20. MetaNetX MNXR104904.
- tetradecenoylcarnitine(5) [cytosol] <=> tetradecenoylcarnitine(5) [mitochondria]. Transport into the Mitochondria (Carnitine) (EC 2.7.1.28), encoded by SLC25A20.
- ATP + CoA + palmitolate => (2E)-hexadecenoyl-CoA + AMP + PPi in the endoplasmic reticulum. Long-Chain-Fatty-Acid-Coa Ligase (EC 6.2.1.3), encoded by ACSL4 or ACSL3 or ACSBG2 or SLC27A2 or ACSL1 or ACSL6 or ACSL5. PMID 8584017. MetaNetX MNXR105452.
- ATP + CoA + 8 H+ + stearidonic acid => AMP + PPi + stearoyl-CoA in the endoplasmic reticulum. Long-Chain-Fatty-Acid-Coa Ligase (EC 6.2.1.3), encoded by ACSL4 or ACSL3 or ACSBG2 or SLC27A2 or ACSL1 or ACSL6 or ACSL5. PMID 8584017. MetaNetX MNXR163357.
- ATP + CoA + linolenate => AMP + gamma-linolenoyl-CoA + PPi in the endoplasmic reticulum. Long-Chain-Fatty-Acid-Coa Ligase (EC 6.2.1.3), encoded by ACSL4 or ACSL3 or ACSBG2 or SLC27A2 or ACSL1 or ACSL6 or ACSL5. PMID 8584017. MetaNetX MNXR105453.
- gamma-linolenoyl-CoA + H+ + malonyl-CoA => 3-oxo-dihomo-gamma-linolenoyl-CoA + CO2 + CoA in the endoplasmic reticulum. microsomal epoxide hydrolase (gamma-linolenoyl-CoA) (EC 3.3.2.9), encoded by ELOVL5 or ELOVL1 or ELOVL6 or ELOVL2. PMID 10970790. Rhea 35379; MetaNetX MNXR103788.
- 3-oxooleoyl-CoA + CoA => acetyl-CoA + palmitoleoyl-CoA in the mitochondria. long-chain-acyl-CoA dehydrogenase (EC 2.3.1.86), encoded by HADHB or ACAA2. MetaNetX MNXR163367.
- (3S)-3-hydroxylinoleoyl-CoA + NAD+ <=> 3-oxolinoleoyl-CoA + H+ + NADH in the cytosol. 3-hydroxyacyl-CoA dehydrogenase (EC 1.1.1.35), no gene assigned. PMID 7846063. MetaNetX MNXR103448.
- ATP + CoA + linoleate => AMP + linoleoyl-CoA + PPi in the mitochondria. long-chain-fatty-acid-CoA ligase (EC 6.2.1.3), encoded by ACSL4 or ACSL3 or ACSL1 or ACSL6 or ACSL5. PMID 10479480, 10675551, 11707336, 9784915. Rhea 33651; MetaNetX MNXR153482.
- 5 CoA + 3 FAD + 5 H2O + linoleoyl-CoA + 5 NAD+ => 5 acetyl-CoA + 3 FADH2 + 5 H+ + 5 NADH + octanoyl-CoA in the mitochondria. Beta Oxidation of Fatty Acid (EC 4.2.1.74), encoded by ACADM or ACADS. MetaNetX MNXR99321.
- FAD + H2O + linoleoyl-CoA => FADH2 + 3-hydroxyoctadecadienoyl-CoA in the mitochondria. Fatty Acid Beta Oxidation (C18:2->C18:2Oh), Mitochondrial, encoded by ACADVL and HADHA. PMID 9510849.
- 3-hydroxyoctadecadienoyl-CoA [mitochondria] <=> 3-hydroxyoctadecadienoyl-CoA [cytosol]. Transport of 3-hydroxyoctadecadienoyl-CoA from Mitochondria into Cytosol, encoded by DBI. PMID 20511713, 11859412, 16908521, 8001684.
- ATP + CoA + linoleate => AMP + linoleoyl-CoA + PPi in the peroxisome. long-chain-fatty-acid-CoA ligase (EC 6.2.1.3), encoded by ACSL4 or ACSL3 or SLC27A2 or ACSL1 or ACSL6 or ACSL5. PMID 10479480, 10675551, 11707336, 9784915. Rhea 33651; MetaNetX MNXR153482.
- L-carnitine + linoleoyl-CoA => CoA + linoleic-carnitine in the peroxisome. palmitoyl-CoA:L-carnitine O-palmitoyltransferase (EC 2.3.1.21), encoded by CPT1A and CPT2. PMID 1735445, 1988962, 2355017, 6361812, 7892212. MetaNetX MNXR101105.
- (3S)-3-hydroxy-cis,cis-palmito-7,10-dienoyl-CoA + NAD+ <=> 3-oxo-cis,cis-7,10-hexadecadienoyl-CoA + H+ + NADH in the cytosol. 3-hydroxyacyl-CoA dehydrogenase (EC 1.1.1.35), no gene assigned. PMID 10407780, 7775433. MetaNetX MNXR103515.
- 3(S)-hydroxy-(5Z,8Z)-tetradecadienoyl-CoA + NAD+ <=> 3-oxo-cis,cis-5,8-tetradecadienoyl-CoA + H+ + NADH in the cytosol. 3-hydroxyacyl-CoA dehydrogenase (EC 1.1.1.35), no gene assigned. PMID 11451959. MetaNetX MNXR103516.
- (3S)-3-hydroxydodec-cis-6-enoyl-CoA + NAD+ <=> 3-oxolaur-6-cis-enoyl-CoA + H+ + NADH in the cytosol. 3-hydroxyacyl-CoA dehydrogenase (EC 1.1.1.35), no gene assigned. PMID 11451959. MetaNetX MNXR103517.
- (S)-3-hydroxypalmitoleoyl-CoA + NAD+ <=> 3-oxopalmitoleoyl-CoA + H+ + NADH in the cytosol. 3-hydroxyacyl-CoA dehydrogenase (EC 1.1.1.35), no gene assigned. PMID 11427448, 7923814, 8319713, 9920399. MetaNetX MNXR103757.
- cis-(3S)-hydroxytetradec-7-enoyl-CoA + NAD+ <=> 3-oxomyrist-7-enoyl-CoA + H+ + NADH in the cytosol. 3-hydroxyacyl-CoA dehydrogenase (EC 1.1.1.35), no gene assigned. PMID 11427448, 7923814, 8319713, 9920399. MetaNetX MNXR103758.
- NAD+ + 3(S)-3-hydroxydodecen-(5Z)-oyl-CoA <=> H+ + NADH + 3-oxolaur-cis-5-enoyl-CoA in the cytosol. 3-hydroxyacyl-CoA dehydrogenase (EC 1.1.1.35), no gene assigned. PMID 11427448. MetaNetX MNXR103759.
- ATP + CoA + palmitolate => AMP + palmitoleoyl-CoA + PPi in the mitochondria. long-chain-fatty-acid-CoA ligase (EC 6.2.1.3), encoded by ACSL4 or ACSL3 or ACSL1 or ACSL6 or ACSL5. PMID 10479480, 9784915. Rhea 33647; MetaNetX MNXR191014.
- ATP + CoA + palmitolate => AMP + palmitoleoyl-CoA + PPi in the peroxisome. long-chain-fatty-acid-CoA ligase (EC 6.2.1.3), encoded by ACSL4 or ACSL3 or SLC27A2 or ACSL1 or ACSL6 or ACSL5. PMID 10479480, 9784915. Rhea 33647; MetaNetX MNXR191014.
- FADH2 + trans,cis-dodeca-2,5-dienoyl-CoA <=> (5Z)-dodecenoyl-CoA + FAD in the mitochondria. acyl-CoA dehydrogenase long chain (trans,cis-dodeca-2,5-dienoyl-CoA) (EC 1.3.8.7, 1.3.8.8, 1.3.8.9), encoded by ACADL. PMID 1047780, 11135616, 8973539.
- FADH2 + trans,cis-dodeca-2,5-dienoyl-CoA <=> (5Z)-dodecenoyl-CoA + FAD in the peroxisome. medium-chain acyl-CoA dehydrogenase (trans,cis-dodeca-2,5-dienoyl-CoA) (EC 1.3.8.7, 1.3.8.8, 1.3.8.9), encoded by ACOX3 or ACOX1. PMID 1047780, 11135616, 8973539.
- H2O + trans,cis-dodeca-2,5-dienoyl-CoA <=> 3(S)-3-hydroxydodecen-(5Z)-oyl-CoA in the mitochondria. enoyl-CoA hydratase (EC 4.2.1.17), encoded by HADHA or ECHS1 or HADHB. PMID 10407780, 7923814, 9568246, 9920399.
- NAD+ + 3(S)-3-hydroxydodecen-(5Z)-oyl-CoA <=> H+ + NADH + 3-oxolaur-cis-5-enoyl-CoA in the mitochondria. 3-hydroxyacyl-CoA dehydrogenase (EC 1.1.1.35), encoded by HADHA or HSD17B10. PMID 11427448.
- H2O + trans,cis-dodeca-2,5-dienoyl-CoA <=> 3(S)-3-hydroxydodecen-(5Z)-oyl-CoA in the peroxisome. enoyl-CoA hydratase (EC 4.2.1.17), encoded by EHHADH. PMID 10407780, 7923814, 9568246, 9920399.
- NAD+ + 3(S)-3-hydroxydodecen-(5Z)-oyl-CoA <=> H+ + NADH + 3-oxolaur-cis-5-enoyl-CoA in the peroxisome. 3-hydroxyacyl-CoA dehydrogenase (EC 1.1.1.35), encoded by EHHADH or HSD17B4. PMID 11427448.
- (5Z,8Z)-tetradecadienoyl-CoA + O2 => H2O2 + trans-2-cis,cis-5,8-tetradecatrienoyl-CoA in the mitochondria. acyl-CoA oxidase (EC 1.3.3.6), encoded by ACOX1. PMID 10407780, 7775433.
- trans-2-cis,cis-5,8-tetradecatrienoyl-CoA <=> (3E,5Z,8Z)-tetradecatrienoyl-CoA in the mitochondria. dodecenoyl-CoA isomerase (EC 5.3.3.8), encoded by ECI1 or ECI2. PMID 10407780, 7775433.
- (3E,5Z,8Z)-tetradecatrienoyl-CoA <=> trans-2-cis,cis-4,8-tetradecatrienoyl-CoA in the mitochondria. enoyl-CoA hydratase ((3E,5Z,8Z)-tetradecatrienoyl-CoA) (EC 2.3.1.16), encoded by ECH1. PMID 10407780, 7775433.
- H+ + NADPH + trans-2-cis,cis-4,8-tetradecatrienoyl-CoA <=> NADP+ + trans-3-cis-8-tetradecadienoyl-CoA in the mitochondria. 2,4-dienoyl-CoA reductase (nadph) (EC 1.3.1.34), encoded by DECR1. PMID 10407780, 7775433. MetaNetX MNXR162482.
- trans-2-cis-8-tetradecadienoyl-CoA <=> trans-3-cis-8-tetradecadienoyl-CoA in the mitochondria. dodecenoyl-CoA isomerase (EC 5.3.3.8), encoded by ECI1 or ECI2. PMID 10407780, 7775433. MetaNetX MNXR162483.
- H2O + trans-2-cis-8-tetradecadienoyl-CoA <=> (3S)-3-hydroxy-cis-8-tetradecenoyl-CoA in the mitochondria. enoyl-CoA hydratase (EC 4.2.1.17), encoded by HADHA or ECHS1 or HADHB. PMID 10407780, 7775433. MetaNetX MNXR162484.
- NAD+ + (3S)-3-hydroxy-cis-8-tetradecenoyl-CoA <=> H+ + NADH + 3-oxo-cis-8-tetradecenoyl-CoA in the mitochondria. 3-hydroxyacyl-CoA dehydrogenase (EC 1.1.1.35), encoded by HADHA or HSD17B10. PMID 10407780, 7775433. MetaNetX MNXR162485.
- ATP + CoA + (3S)-phytanic acid => AMP + PPi + 3(S)-phytanoyl-CoA in the cytosol. phytanate-CoA ligase (EC 6.2.1.24), no gene assigned. PMID 11356164. MetaNetX MNXR103785.
- ATP + CoA + (3S)-phytanic acid => AMP + PPi + 3(S)-phytanoyl-CoA in the peroxisome. phytanate-CoA ligase (EC 6.2.1.24), encoded by SLC27A2. PMID 11356164.
- AKG + O2 + 3(S)-phytanoyl-CoA => CO2 + succinate + 3(S)-2-hydroxyphytanoyl-CoA in the peroxisome. phytanoyl-CoA dioxygenase (EC 1.14.11.18), encoded by PHYH. PMID 8954107.
- 3(S)-2-hydroxyphytanoyl-CoA <=> 2(S)-pristanal + formyl-CoA in the peroxisome. 2-hydroxyacyl-CoA lyase (3(S)-2-hydroxyphytanoyl-CoA) (EC 1.2.1.3), encoded by HACL1. PMID 10468558.
- 2(S)-pristanal + H2O + NAD+ <=> 2 H+ + NADH + (2S)-pristanic acid in the peroxisome. Long-Chain-Aldehyde Dehydrogenase (EC 1.2.1.48), encoded by ALDH3A2. PMID 11356164, 9662422. Rhea 44016; MetaNetX MNXR95747.
- ATP + CoA + (2S)-pristanic acid => (2S)-pristanoyl-CoA + AMP + PPi in the peroxisome. long-chain-fatty-acid-CoA ligase (EC 6.2.1.3), encoded by SLC27A2. PMID 11060359, 11356164. MetaNetX MNXR162488.
- ATP + CoA + (2S)-pristanic acid => AMP + PPi + pristanoyl-CoA in the peroxisome. Fatty Acid Activation (C15), Peroxisomal, encoded by SLC27A2. PMID 11591435, 10198260. Rhea 47264; MetaNetX MNXR191024.
- 3 CoA + 2 FAD + 3 H2O + 3 NAD+ + pristanoyl-CoA => acetyl-CoA + 2 FADH2 + 5 H+ + 3 NADH + 2 propanoyl-CoA + 4,8-dimethylnonanoyl-CoA in the peroxisome. Peroxisomal Lumped Long Chain Fatty Acid Oxidation (EC 3.1.4.17), encoded by ACAA1 and ACOX3 and EHHADH and HSD17B4. PMID 11591435, 12814641, 15599942, 1679347, 7487879, 8188243. MetaNetX MNXR102497.
- L-carnitine + 4,8-dimethylnonanoyl-CoA <=> 4,8-dimethylnonanoylcarnitine + CoA in the peroxisome. Carnitine Dimethyl Nonanoyl Transferase, Revsible, Peroxisomal (EC 2.3.1.7), encoded by CROT or CRAT. PMID 15464416, 7829107. MetaNetX MNXR190742.
- H2O + pristanoyl-CoA => CoA + H+ + (2S)-pristanic acid in the peroxisome. peroxisomal acyl-CoA thioesterase (EC 3.1.2.2), encoded by ACOT2. PMID 10944470. Rhea 40415; MetaNetX MNXR127570.
- CoA + FAD + H2O + NAD+ + pristanoyl-CoA => 4,8,12-trimethyltridecanoyl-CoA + FADH2 + H+ + NADH + propanoyl-CoA in the peroxisome. Fatty Acid Beta Oxidation (C15Br->C13Br), Peroxisomal, encoded by ACAA1 and ACOX3 and EHHADH and HSD17B4. PMID 11591435.
- 4,8,12-trimethyltridecanoyl-CoA + CoA + FAD + H2O + NAD+ => acetyl-CoA + FADH2 + H+ + NADH + 2,6,10-trimethyl undecanoyl-CoA in the peroxisome. Fatty Acid Beta Oxidation (C13Br->C11Br), Peroxisomal, encoded by ACAA1 and ACOX3 and EHHADH and HSD17B4. PMID 11591435.
- CoA + FAD + H2O + NAD+ + 2,6,10-trimethyl undecanoyl-CoA => FADH2 + H+ + NADH + propanoyl-CoA + 4,8-dimethylnonanoyl-CoA in the peroxisome. Fatty Acid Beta Oxidation (C11Br->C9Br), Peroxisomal, encoded by ACAA1 and ACOX3 and EHHADH and HSD17B4. PMID 11591435.
- (2R)-pristanic acid + ATP + CoA => (2R)-pristanoyl-CoA + AMP + PPi in the cytosol. leukotriene-B4 20-monooxygenase ((2R)-pristanic acid) (EC 1.14.14.94), no gene assigned. PMID 11356164. MetaNetX MNXR103786.
- H+ + NADPH + trans-2-cis,cis,cis-8,11,14-eicosatetraenoyl-CoA <=> dihomo-gamma-linolenoyl-CoA + NADP+ in the endoplasmic reticulum. ELOVL fatty acid elongase (trans-2-cis,cis,cis-8,11,14-eicosatetraenoyl-CoA) (EC 3.3.2.9), encoded by ELOVL1. PMID 10970790. Rhea 39319; MetaNetX MNXR103789.
- dihomo-gamma-linolenoyl-CoA + H+ + malonyl-CoA => 3-oxo-docosa-cis,cis,cis-10,13,16-trienoyl-CoA + CO2 + CoA in the endoplasmic reticulum. ELOVL fatty acid elongase (dihomo-gamma-linolenoyl-CoA) (EC 2.3.1.199), encoded by ELOVL5 or ELOVL1 or ELOVL6 or ELOVL2. PMID 10970790.
- 3-oxo-docosa-cis,cis,cis-10,13,16-trienoyl-CoA + H+ + NADPH <=> 3(S)-hydroxy-10,13,16-all-cis-docosatrienoyl-CoA + NADP+ in the endoplasmic reticulum. ELOVL fatty acid elongase (3-oxo-docosa-cis,cis,cis-10,13,16-trienoyl-CoA) (EC 6.2.1.3), encoded by ELOVL1. PMID 10970790.
- 3(S)-hydroxy-10,13,16-all-cis-docosatrienoyl-CoA <=> H2O + trans,cis,cis,cis-2,10,13,16-docosatetraenoyl-CoA in the endoplasmic reticulum. ELOVL fatty acid elongase (3(S)-hydroxy-10,13,16-all-cis-docosatrienoyl-CoA) (EC 1.3.1.70), encoded by ELOVL1. PMID 10970790. MetaNetX MNXR103818.
- H+ + NADPH + trans,cis,cis,cis-2,10,13,16-docosatetraenoyl-CoA <=> 10,13,16-docosatrienoyl-CoA + NADP+ in the endoplasmic reticulum. ELOVL fatty acid elongase (trans,cis,cis,cis-2,10,13,16-docosatetraenoyl-CoA) (EC 2.3.1.16), encoded by ELOVL1. PMID 10970790. MetaNetX MNXR103819.
- (6Z,9Z,12Z,15Z)-octadecatetraenoyl-CoA + H+ + malonyl-CoA => 3-keto-eicosa-8,11,14,17-all-cis-tetraenoyl-CoA + CO2 + CoA in the endoplasmic reticulum. microsomal epoxide hydrolase ((6Z,9Z,12Z,15Z)-octadecatetraenoyl-CoA) (EC 3.3.2.9), encoded by ELOVL5 or ELOVL1 or ELOVL6 or ELOVL2. PMID 10970790. Rhea 35391; MetaNetX MNXR103792.
- 3-keto-eicosa-8,11,14,17-all-cis-tetraenoyl-CoA + H+ + NADPH <=> 3(S)-hydroxy-all-cis-8,11,14,17-eicosatetraenoyl-CoA + NADP+ in the endoplasmic reticulum. ELOVL fatty acid elongase (3-keto-eicosa-8,11,14,17-all-cis-tetraenoyl-CoA) (EC 3.1.3.59), encoded by ELOVL1. PMID 10970790. MetaNetX MNXR103794.
- 3(S)-hydroxy-all-cis-8,11,14,17-eicosatetraenoyl-CoA <=> eicosa-(2E,8Z,11Z,14Z,17Z)-pentaenoyl-CoA + H2O in the endoplasmic reticulum. ELOVL fatty acid elongase (3(S)-hydroxy-all-cis-8,11,14,17-eicosatetraenoyl-CoA) (EC 2.3.1.199), encoded by ELOVL1. PMID 10970790. MetaNetX MNXR103795.
- eicosa-(2E,8Z,11Z,14Z,17Z)-pentaenoyl-CoA + H+ + NADPH <=> (8Z,11Z,14Z,17Z)-eicosatetraenoyl-CoA + NADP+ in the endoplasmic reticulum. ELOVL fatty acid elongase (eicosa-(2E,8Z,11Z,14Z,17Z)-pentaenoyl-CoA) (EC 2.3.1.199), encoded by ELOVL1. PMID 10970790. MetaNetX MNXR103790.
- (8Z,11Z,14Z,17Z)-eicosatetraenoyl-CoA + H+ + malonyl-CoA => 3-oxo-docosa-10,13,16,19-all-cis-tetraenoyl-CoA + CO2 + CoA in the endoplasmic reticulum. ELOVL fatty acid elongase ((8Z,11Z,14Z,17Z)-eicosatetraenoyl-CoA) (EC 2.3.1.199), encoded by ELOVL5 or ELOVL1 or ELOVL6 or ELOVL2. PMID 10970790.
- 3-oxo-docosa-10,13,16,19-all-cis-tetraenoyl-CoA + H+ + NADPH <=> 3(S)-hydroxy-docosa-10,13,16,19-all-cis-tetraenoyl-CoA + NADP+ in the endoplasmic reticulum. ELOVL fatty acid elongase (3-oxo-docosa-10,13,16,19-all-cis-tetraenoyl-CoA) (EC 6.2.1.3), encoded by ELOVL1. PMID 10970790.
- 3(S)-hydroxy-docosa-10,13,16,19-all-cis-tetraenoyl-CoA <=> H2O + trans,cis,cis,cis,cis-2,10,13,16,19-docosapentaenoyl-CoA in the endoplasmic reticulum. ELOVL fatty acid elongase (EC 2.3.1.199), encoded by ELOVL1. PMID 10970790. MetaNetX MNXR103823.
- H+ + NADPH + trans,cis,cis,cis,cis-2,10,13,16,19-docosapentaenoyl-CoA <=> 10,13,16,19-docosatetraenoyl-CoA + NADP+ in the endoplasmic reticulum. ELOVL fatty acid elongase (EC 1.1.1.35), encoded by ELOVL1. PMID 10970790. MetaNetX MNXR103820.
- 10,13,16,19-docosatetraenoyl-CoA + H+ + malonyl-CoA => 3-oxo-tetracosa-12,15,18,21-all-cis-tetraenoyl-CoA + CO2 + CoA in the endoplasmic reticulum. ELOVL fatty acid elongase (10,13,16,19-docosatetraenoyl-CoA) (EC 2.3.1.199), encoded by ELOVL5 or ELOVL1 or ELOVL6 or ELOVL2. PMID 10970790.
- 3-oxo-tetracosa-12,15,18,21-all-cis-tetraenoyl-CoA + H+ + NADPH <=> 3(S)-hydroxy-tetracosa-12,15,18,21-all-cis-tetraenoyl-CoA + NADP+ in the endoplasmic reticulum. ELOVL fatty acid elongase (3-oxo-tetracosa-12,15,18,21-all-cis-tetraenoyl-CoA) (EC 2.3.1.199), encoded by ELOVL1. PMID 10970790.
- 3-oxo-tetracosa-9,12,15,18-all-cis-tetraenoyl-CoA + H+ + NADPH <=> 3(S)-hydroxy-tetracosa-12,15,18,21-all-cis-tetraenoyl-CoA + NADP+ in the endoplasmic reticulum. ELOVL fatty acid elongase (3-oxo-tetracosa-9,12,15,18-all-cis-tetraenoyl-CoA) (EC 6.2.1.3), encoded by ELOVL1. PMID 10970790. MetaNetX MNXR103810.
- 3(S)-hydroxy-tetracosa-12,15,18,21-all-cis-tetraenoyl-CoA <=> 2-trans-9,12,15,18-all-cis-tetracosapentaenoyl-CoA + H2O in the endoplasmic reticulum. ELOVL fatty acid elongase (EC 2.3.1.199), encoded by ELOVL1. PMID 10970790. MetaNetX MNXR103811.
- 2-trans-9,12,15,18-all-cis-tetracosapentaenoyl-CoA + H+ + NADPH <=> (9Z,12Z,15Z,18Z)-tetracosatetraenoyl-CoA + NADP+ in the endoplasmic reticulum. ELOVL fatty acid elongase (2-trans-9,12,15,18-all-cis-tetracosapentaenoyl-CoA) (EC 2.3.1.199), encoded by ELOVL1. PMID 10970790. MetaNetX MNXR103806.
- 3(S)-hydroxy-tetracosa-12,15,18,21-all-cis-tetraenoyl-CoA <=> H2O + trans,cis,cis,cis,cis-2,12,15,18,21-tetracosapentaenoyl-CoA in the endoplasmic reticulum. ELOVL fatty acid elongase (EC 2.3.1.199), encoded by ELOVL1. PMID 10970790. MetaNetX MNXR103827.
- H+ + NADPH + trans,cis,cis,cis,cis-2,12,15,18,21-tetracosapentaenoyl-CoA <=> 12,15,18,21-tetracosatetraenoyl-CoA + NADP+ in the endoplasmic reticulum. ELOVL fatty acid elongase (EC 2.3.1.199), encoded by ELOVL1. PMID 10970790. MetaNetX MNXR103824.
- (5Z,8Z,11Z,14Z,17Z)-eicosapentaenoyl-CoA + H+ + malonyl-CoA => 3-oxo-docosa-7,10,13,16,19-all-cis-pentaenoyl-CoA + CO2 + CoA in the endoplasmic reticulum. long-chain-aldehyde dehydrogenase ((5Z,8Z,11Z,14Z,17Z)-eicosapentaenoyl-CoA) (EC 1.2.1.48), encoded by ELOVL5 or ELOVL1 or ELOVL6 or ELOVL2. PMID 10970790.
- 3-oxo-docosa-7,10,13,16,19-all-cis-pentaenoyl-CoA + H+ + NADPH <=> 3(S)-hydroxy-docosa-7,10,13,16,19-all-cis-pentaenoyl-CoA + NADP+ in the endoplasmic reticulum. ELOVL fatty acid elongase (3-oxo-docosa-7,10,13,16,19-all-cis-pentaenoyl-CoA) (EC 6.2.1.24), encoded by ELOVL1. PMID 10970790.